Protein processing in endoplasmic reticulum - Burkholderia pseudomallei HBPUB10134a
KEGG pathway bpsh04141
Organism: Burkholderia pseudomallei HBPUB10134a (Prokaryotes > Bacteria > Betaproteobacteria > Burkholderia)
The steps and any description are KEGG's general ones. This genome's genes are matched to them by orthology.
Class: Genetic Information Processing > Folding, sorting and degradation

The endoplasmic reticulum (ER) is a subcellular organelle where proteins are folded with the help of lumenal chaperones. Newly synthesized peptides enter the ER via the sec61 pore and are glycosylated. Correctly folded proteins are packaged into transport vesicles that shuttle them to the Golgi complex. Misfolded proteins are retained within the ER lumen in complex with molecular chaperones. Proteins that are terminally misfolded bind to BiP and are directed toward degradation through the proteasome in a process called ER-associated degradation (ERAD). Accumulation of misfolded proteins in the ER causes ER stress and activates a signaling pathway called the unfolded protein response (UPR). In certain severe situations, however, the protective mechanisms activated by the UPR are not sufficient to restore normal ER function and cells die by apoptosis.

## Genes
DR55_46: histidine kinase-, DNA gyrase B-, and HSP90-like ATPase family protein [K04079]
DR55_1599: hsp20/alpha crystallin family protein [K13993]
DR55_3277: hsp20/alpha crystallin family protein [K13993]
DR55_5440: hsp20/alpha crystallin family protein [K13993]
